Peptidoglycan biosynthesis in Odoribacter splanchnicus (metagenomic species pangenome msp_0062)
Subsystem of Gut microbiome atlas model msp_0062, a genome-scale metabolic model of Odoribacter splanchnicus (metagenomic species pangenome msp_0062). It holds 8 reactions.
The model file names no subsystems; reactions are grouped by the subsystem or pathway that their identifiers have in BiGG, VMH, KEGG or MetaCyc, so a group may be only a fragment of its pathway.

1. UDP-N-acetylmuramoyl-L-alanyl-D-glutamyl-L-lysine:alanyl-D-alanine (rxn03140), EC 6.3.2.10
   ATP + Ala-Ala + UDP-N-acetylmuramoyl-L-alanyl-D-glutamyl-L-lysine => ADP + Phosphate + H+ + UDP-N-acetylmuramoyl-L-alanyl-D-glutamyl-L-lysyl-D-alanyl-D-alanine  (cytosol)

2. UDP-N-acetylmuramoyl-L-alanyl-D-glutamyl-L-lysine:alanyl-D-alanine (rxn03141), EC 6.3.2.10
   ATP + Ala-Ala + UDP-N-acetylmuramoyl-L-alanyl-gamma-D-glutamyl-L-lysine => ADP + Phosphate + H+ + UDPMurAc(oyl-L-Ala-D-gamma-Glu-L-Lys-D-Ala-D-Ala)  (cytosol)

3. UDPMurAc(oyl-L-Ala-D-gamma-Glu-L-Lys-D-Ala-D-Ala):undecaprenyl- (rxn03903), EC 2.7.8.13
   Undecaprenylphosphate + UDPMurAc(oyl-L-Ala-D-gamma-Glu-L-Lys-D-Ala-D-Ala) <=> UMP + MurAc(oyl-L-Ala-D-gamma-Glu-L-Lys-D-Ala-D-Ala)-diphospho- undecaprenol  (cytosol)

4. UDPMurAc(oyl-L-Ala-D-gamma-Glu-L-Lys-D-Ala-D-Ala):undecaprenyl- (rxn03904), EC 2.7.8.13
   Undecaprenylphosphate + UDP-N-acetylmuramoyl-L-alanyl-D-glutamyl-6-carboxy-L-lysyl-D-alanyl- D-alanine <=> UMP + Undecaprenyl-diphospho-N-acetylmuramoyl-L-alanyl-D-glutamyl-meso-2-6-diaminopimeloyl-D-alanyl-D-alanine  (cytosol)

5. UDP-N-acetylglucosamine-N-acetylmuramyl-(pentapeptide)pyrophosphoryl-undecaprenol N-acetylglucosamine transferase (rxn03408), EC 2.4.1.227
   UDP-N-acetylglucosamine + Undecaprenyl-diphospho-N-acetylmuramoyl-L-alanyl-D-glutamyl-meso-2-6-diaminopimeloyl-D-alanyl-D-alanine <=> UDP + Undecaprenyl-diphospho-N-acetylmuramoyl--N-acetylglucosamine-L-ala-D-glu-meso-2-6-diaminopimeloyl-D-ala-D-ala  (cytosol)

6. UDP-N-acetylglucosamine-N-acetylmuramyl-(pentapeptide)pyrophosphoryl-undecaprenol N-acetylglucosamine transferase (rxn03933), EC 2.4.1.227
   UDP-N-acetylglucosamine + MurAc(oyl-L-Ala-D-gamma-Glu-L-Lys-D-Ala-D-Ala)-diphospho- undecaprenol <=> UDP + Undecaprenyl-diphospho-N-acetylmuramoyl-(N-acetylglucosamine)-L-alanyl-gamma-D-glutamyl-L-lysyl-D-alanyl-D-alanine  (cytosol)

7. Undecaprenyl-diphospho-N-acetylmuramoyl-(N-acetylglucosamine)- (rxn03407), EC 6.3.1.2
   ATP + NH3 + Undecaprenyl-diphospho-N-acetylmuramoyl-(N-acetylglucosamine)-L-alanyl-gamma-D-glutamyl-L-lysyl-D-alanyl-D-alanine => ADP + Phosphate + H+ + Undecaprenyl-diphospho-N-acetylmuramoyl-(N-acetylglucosamine)-L-alanyl-D-isoglutaminyl-L-lysyl-D-alanyl-D-alanine  (cytosol)

8. Undecaprenyl-diphosphate phosphohydrolase (rxn03901), EC 3.6.1.27
   H2O + Bactoprenyl diphosphate => Phosphate + H+ + Undecaprenylphosphate  (cytosol)